One subsystem of 28132.5 (emmamglass/PATHGENN), a genome-scale metabolic model of Prevotella melaninogenica: 9 reactions and 5 genes.
The model file names no subsystems; reactions are grouped by the subsystem or pathway that their identifiers have in BiGG, VMH, KEGG or MetaCyc, so a group may be only a fragment of its pathway.
The model names genes by KEGG entries, such as pmz:HMPREF0659_A5829. These are probably homologs, not this organism's own genes.

- L-Valine + 2-Oxoglutarate ⇌ 3-Methyl-2-oxobutanoate + L-Glutamate in the cytosol. Valine Transaminase (EC 2.6.1.42, 2.6.1.6), encoded by pmz:HMPREF0659_A5829.
- L-Isoleucine + 2-Oxoglutarate ⇌ 3MOP + L-Glutamate in the cytosol. Isoleucine Transaminase (EC 2.6.1.42), encoded by pmz:HMPREF0659_A5829.
- L-Leucine + 2-Oxoglutarate ⇌ 4MOP + L-Glutamate in the cytosol. BRANCHED-CHAINAMINOTRANSFERLEU-RXN (EC 2.6.1.42, 2.6.1.6, 2.6.1.67), encoded by pmz:HMPREF0659_A5829.
- TPP + H+ + 4MOP ⇌ 3-Methyl-1-hydroxybutyl-TPP + CO2 in the cytosol. 3-methyl-2-oxobutanoate dehydrogenase, 4-Methyl-2-oxopentanoate transforming (EC 1.2.4.4), encoded by stq:Spith_2022.
- TPP + H+ + 3MOP ⇌ 2-Methyl-1-hydroxybutyl-TPP + CO2 in the cytosol. 3-methyl-2-oxobutanoate dehydrogenase, 3-Methyl-2-oxopentanoate transforming (EC 1.2.4.4), encoded by stq:Spith_2022.
- TPP + H+ + 3-Methyl-2-oxobutanoate ⇌ CO2 + 2-Methyl-1-hydroxypropyl-TPP in the cytosol. 3-methyl-2-oxobutanoate dehydrogenase (EC 1.2.4.4), encoded by stq:Spith_2022.
- 2-Methyl-1-hydroxypropyl-TPP + Lipoamide ⇌ TPP + S-(2-Methylpropionyl)-dihydrolipoamide in the cytosol. 3-methyl-2-oxobutanoate dehydrogenase, 2-Methyl-1-hydroxypropyl-ThPP transforming (EC 1.2.4.4), encoded by stq:Spith_2022.
- ATP + Propionyl-CoA + H2CO3 → D-methylmalonyl-CoA + ADP + Phosphate + H+ in the cytosol. Propionyl-Coa Carboxylase (EC 6.4.1.3), encoded by brl:BZG35_08175 or don:BSK21_08400.
- Isovaleryl-CoA + FAD ⇌ Dimethylacryloyl-CoA + FADH2 in the cytosol. Isovaleryl-Coa Dehydrogenase (EC 1.3.8.4, 1.3.99.10, 1.3.99.3), encoded by lkm:EFP84_03675.

Subsystem: Valine, leucine and isoleucine degradation